Generated by homology with MetaCyc database (JunGeng/Microbiota-D3): glyoxylate cycle
Organism: Thomasclavelia ramosa DSM 1402
3 reactions and 2 genes.

1. citrate synthase, EC 2.3.3.16, 2.3.3.1
   acetyl-CoA + oxaloacetate + H2O => citrate + CoA + H+  (system)
   Genes: I6I62_RS05095 [WP_003537715.1]

2. citrate hydro-lyase;citrate dehydratase;citrate hydro-lyase (cis-aconitate-forming);aconitase;aconitate hydratase;Cytoplasmic aconitate hydratase
   citrate <=> cis-aconitate + H2O  (system)
   Genes: I6I62_RS11545 [WP_003539214.1]

3. D-threo-isocitrate hydro-lyase (cis-aconitate-forming);aconitate hydratase;aconitase
   cis-aconitate + H2O <=> D-threo-isocitrate  (system)
   Genes: I6I62_RS11545 [WP_003539214.1]

Genes: I6I62_RS05095, I6I62_RS11545